One subsystem of XR_SR (itsamit/BovineGut), a genome-scale metabolic model of an organism or community that the file does not name: 7 reactions and 13 genes.
The model file names no subsystems; reactions are grouped by the subsystem or pathway that their identifiers have in BiGG, VMH, KEGG or MetaCyc, so a group may be only a fragment of its pathway.

1. sulfopyruvate carboxy-lyase, EC 4.1.1.79
   3-Sulfopyruvate + H+ <-> CO2 + Sulfoacetaldehyde  (c0sr)
   Genes: fig|6666666.1104745.peg.1808

2. ATP:D-fructose-6-phosphate 1-phosphotransferase, EC 2.7.1.11
   D-fructose-6-phosphate + ATP <-> D-fructose-1,6-bisphosphate + ADP + H+  (c0sr)
   Genes: fig|6666666.1104745.peg.2114 or fig|6666666.1104745.peg.1964

3. D-Fructose-1,6-bisphosphate 1-phosphohydrolase, EC 3.1.3.11
   H2O + D-fructose-1,6-bisphosphate -> Phosphate + D-fructose-6-phosphate  (c0sr)
   Genes: fig|6666666.1104745.peg.1858 or fig|6666666.1104745.peg.127 or fig|6666666.1104745.peg.2588

4. D fructose 1 6 bisphosphate D glyceraldehyde 3 phosphate lyase glycerone phosphate forming, EC 4.1.2.13
   D-fructose-1,6-bisphosphate <-> Glycerone-phosphate + Glyceraldehyde3-phosphate  (c0sr)
   Genes: fig|6666666.1104745.peg.2557

5. ATP:D-fructose-6-phosphate 1-phosphotransferase, EC 2.7.1.11
   ATP + D-fructose-6-phosphate <-> ADP + H+ + D-fructose-1,6-bisphosphate  (c0pr)
   Genes: fig|6666666.670881.peg.1269 or fig|6666666.670881.peg.2978 or fig|6666666.670881.peg.2977

6. D-Fructose-1,6-bisphosphate 1-phosphohydrolase, EC 3.1.3.11
   H2O + D-fructose-1,6-bisphosphate -> Phosphate + D-fructose-6-phosphate  (c0pr)
   Genes: fig|6666666.670881.peg.484 or fig|6666666.670881.peg.463

7. D fructose 1 6 bisphosphate D glyceraldehyde 3 phosphate lyase glycerone phosphate forming, EC 4.1.2.13
   D-fructose-1,6-bisphosphate <-> Glycerone-phosphate + Glyceraldehyde3-phosphate  (c0pr)
   Genes: fig|6666666.670881.peg.2174

Genes: fig|6666666.1104745.peg.2114, fig|6666666.1104745.peg.1964, fig|6666666.1104745.peg.1858, fig|6666666.1104745.peg.127, fig|6666666.1104745.peg.2588, fig|6666666.1104745.peg.2557, fig|6666666.1104745.peg.1808, fig|6666666.670881.peg.1269, fig|6666666.670881.peg.2978, fig|6666666.670881.peg.2977, fig|6666666.670881.peg.484, fig|6666666.670881.peg.463, fig|6666666.670881.peg.2174

Subsystem: Methane metabolism